Glutathione metabolism in Desulfobacca acetoxidans (strain ATCC 700848 / DSM 11109 / ASRB2)
Subsystem of Path2Models BMID000000140546, a genome-scale metabolic model of Desulfobacca acetoxidans (strain ATCC 700848 / DSM 11109 / ASRB2). It holds 5 reactions and 3 genes.
The model assigns no subsystems; reactions are grouped by the KEGG pathway of their KEGG reaction, so a group may be only a fragment of its pathway. Arrows are two-way because the pipeline did not curate directions.

1. S-adenosylmethioninamine:spermidine 3-aminopropyltransferase (MNXR4895_i), EC 2.5.1.16, 2.5.1.22
   H(+) + 5'-S-methyl-5'-thioadenosine + spermine(4+) ⇌ spermidine(3+) + S-adenosylmethioninaminium  (intracellular)
   Genes: Desac_1148 or MetaCyc_GHK9_1167_MONOMER

2. S-adenosylmethioninamine:putrescine 3-aminopropyltransferase (MNXR4892_i), EC 2.5.1.16
   H(+) + spermidine(3+) + 5'-S-methyl-5'-thioadenosine ⇌ putrescine + S-adenosylmethioninaminium  (intracellular)
   Genes: Desac_1148 or MetaCyc_GHK9_1167_MONOMER

3. S-adenosylmethioninamine:cadaverine 3-aminopropyltransferase (MNXR60752_i), EC 2.5.1.16
   H(+) + 5'-S-methyl-5'-thioadenosine + aminopropylcadaverine ⇌ S-adenosylmethioninaminium + cadaverine  (intracellular)
   Genes: Desac_1148

4. Isocitrate:NADP+ oxidoreductase (decarboxylating) (MNXR31729_i), EC 1.1.1.42
   CO(2) + 2-oxoglutarate + NADPH ⇌ NADP(+) + isocitrate(3-)  (intracellular)
   Genes: Desac_1300

5. D-glucose-6-phosphate:NADP+ 1-oxidoreductase (MNXR2456_i), EC 1.1.1.49
   H(+) + 6-O-phosphono-D-glucono-1,5-lactone + NADPH ⇌ NADP(+) + beta-D-glucose 6-phosphate(2-)  (intracellular)